mannoseaerobicNH4 (SBRG/MetPath): Pentose Phosphate Pathway
Organism: Escherichia coli str. K-12 substr. MG1655
12 reactions and 15 genes.

reaction | equation | compartment | EC | gene rule | PMID
G6PDH2r: Glucose 6-phosphate dehydrogenase | D-Glucose 6-phosphate + NADP+ <=> 6-phospho-D-glucono-1,5-lactone + H+ + NADPH | cytosol | 1.1.1.363, 1.1.1.49 | zwf [b1852] | -
PGL: 6-phosphogluconolactonase | 6-phospho-D-glucono-1,5-lactone + H2O => 6-Phospho-D-gluconate + H+ | cytosol | 3.1.1.31 | pgl [b0767] | -
EDD: 6-phosphogluconate dehydratase | 6-Phospho-D-gluconate => 2-Dehydro-3-deoxy-D-gluconate 6-phosphate + H2O | cytosol | 4.2.1.12 | edd [b1851] | -
EDA: 2-dehydro-3-deoxy-phosphogluconate aldolase | 2-Dehydro-3-deoxy-D-gluconate 6-phosphate => Glyceraldehyde 3-phosphate + Pyruvate | cytosol | 4.1.2.14, 4.1.2.55 | eda [b1850] | -
TALA: Transaldolase | Glyceraldehyde 3-phosphate + Sedoheptulose 7-phosphate <=> D-Erythrose 4-phosphate + D-Fructose 6-phosphate | cytosol | 2.2.1.2 | talA [b2464] or talB [b0008] | -
FBA3: Sedoheptulose 1,7-bisphosphate D-glyceraldehyde-3-phosphate-lyase | Sedoheptulose 1,7-bisphosphate <=> Dihydroxyacetone phosphate + D-Erythrose 4-phosphate | cytosol | 4.1.2, 4.1.2.13 | fbaA [b2925] | -
TKT2: Transketolase | D-Erythrose 4-phosphate + D-Xylulose 5-phosphate <=> D-Fructose 6-phosphate + Glyceraldehyde 3-phosphate | cytosol | 2.2.1.1 | tktA [b2935] or tktB [b2465] | -
TKT1: Transketolase | Alpha-D-Ribose 5-phosphate + D-Xylulose 5-phosphate <=> Glyceraldehyde 3-phosphate + Sedoheptulose 7-phosphate | cytosol | 2.2.1.1 | tktA [b2935] or tktB [b2465] | -
PFK_3: Phosphofructokinase (s7p) | ATP + Sedoheptulose 7-phosphate => ADP + H+ + Sedoheptulose 1,7-bisphosphate | cytosol | 2.7.1, 2.7.1.11 | pfkA [b3916] | -
GND: Phosphogluconate dehydrogenase | 6-Phospho-D-gluconate + NADP+ => CO2 + NADPH + D-Ribulose 5-phosphate | cytosol | 1.1.1.351, 1.1.1.44 | gnd [b2029] | -
RPE: Ribulose 5-phosphate 3-epimerase | D-Ribulose 5-phosphate <=> D-Xylulose 5-phosphate | cytosol | 5.1.3.1 | sgcE [b4301] or rpe [b3386] | -
RPI: Ribose-5-phosphate isomerase | Alpha-D-Ribose 5-phosphate <=> D-Ribulose 5-phosphate | cytosol | 5.3.1.6 | rpiA [b2914] or rpiB [b4090] | -

Genes: eda, edd, fbaA, zwf, gnd, pfkA, pgl, sgcE, rpe, rpiA, rpiB, talA, talB, tktA, tktB